Cardiolipin Biosynthesis CL(i-13:0/i-17:0/i-12:0/i-21:0) (SMP0058629, PW059554)

Organism: Homo sapiens
Category: Disease

Summary
Cardiolipin (CL) is an important component of the inner mitochondrial membrane where it constitutes about 20% of the total lipid composition. It is essential for the optimal function of numerous enzymes that are involved in mitochondrial energy metabolism. (Wikipedia) Cardiolipin biosynthesis occurs mainly in the mitochondria, but there also exists an alternative synthesis route for CDP-diacylglycerol that takes place in the endoplasmic reticulum. This second route may supplement this pathway. All membrane-localized enzymes are coloured dark green in the image. First, dihydroxyacetone phosphate (or glycerone phosphate) from glycolysis is used by the cytosolic enzyme glycerol-3-phosphate dehydrogenase [NAD(+)] to synthesize sn-glycerol 3-phosphate. Second, the mitochondrial outer membrane enzyme glycerol-3-phosphate acyltransferase esterifies an acyl-group to the sn-1 position of sn-glycerol 3-phosphate to form 1-acyl-sn-glycerol 3-phosphate (lysophosphatidic acid or LPA). Third, the enzyme 1-acyl-sn-glycerol-3-phosphate acyltransferase converts LPA into phosphatidic acid (PA or 1,2-diacyl-sn-glycerol 3-phosphate) by esterifying an acyl-group to the sn-2 position of the glycerol backbone. PA is then transferred to the inner mitochondrial membrane to continue cardiolipin synthesis. Fourth, magnesium-dependent phosphatidate cytidylyltransferase catalyzes the conversion of PA into CDP-diacylglycerol. Fifth, CDP-diacylglycerol--glycerol-3-phosphate 3-phosphatidyltransferase synthesizes phosphatidylglycerophosphate (PGP). Sixth, phosphatidylglycerophosphatase and protein-tyrosine phosphatase dephosphorylates PGP to form phosphatidylglycerol (PG). Last, cardiolipin synthase catalyzes the synthesis of cardiolipin by transferring a phosphatidyl group from a second CDP-diacylglycerol to PG. It requires a divalent metal cation cofactor. Newly synthesized cardiolipins undergo remodeling, a process carried out by the enzyme tafazzin. A mutated tafazzin gene disrupts this post-synthetic remodeling and causes Barth syndrome (BTHS), an X-linked human disease (PMID: 16973164). BTHS patients seem to lack acyl specificity and consequently, many potential cardiolipin species can exist (PMID: 16226238).

Reactions and transport
1. NADH + Dihydroxyacetone phosphate + Hydrogen Ion => NAD + Glycerol 3-phosphate; catalyst: Glycerol-3-phosphate dehydrogenase [NAD(+)], cytoplasmic (GPD1)
2. Isotridecanoyl-CoA + Glycerol 3-phosphate => Coenzyme A + LPA(i-13:0/0:0); catalyst: Glycerol-3-phosphate acyltransferase 1, mitochondrial (GPAM)
3. LPA(i-13:0/0:0) + Isoheptadecanoyl-CoA => Coenzyme A + PA(i-13:0/i-17:0); catalyst: 1-acyl-sn-glycerol-3-phosphate acyltransferase epsilon (AGPAT5)
4. Cytidine triphosphate + PA(i-13:0/i-17:0) => CDP-DG(i-13:0/i-17:0) + Pyrophosphate; catalyst: Phosphatidate cytidylyltransferase 2 (CDS2); EC 2.7.7.41
5. CDP-DG(i-13:0/i-17:0) + Glycerol 3-phosphate => Cytidine monophosphate + PGP(i-13:0/i-17:0); catalyst: CDP-diacylglycerol--glycerol-3-phosphate 3-phosphatidyltransferase, mitochondrial (PGS1); EC 2.7.8.5
6. Water + PGP(i-13:0/i-17:0) => PG(i-13:0/i-17:0) + Phosphate; catalyst: Phosphatidylglycerophosphatase and protein-tyrosine phosphatase 1 (PTPMT1)
7. PG(i-13:0/i-17:0) + CDP-DG(i-12:0/i-21:0) => Cytidine monophosphate + CL(i-13:0/i-17:0/i-12:0/i-21:0); catalyst: Cardiolipin synthase (CRLS1)

Linked pathways
Glycolysis via Dihydroxyacetone phosphate

Proteins
Phosphatidate cytidylyltransferase 2 (CDS2, O95674); Cardiolipin synthase (CRLS1, Q9UJA2); CDP-diacylglycerol--glycerol-3-phosphate 3-phosphatidyltransferase, mitochondrial (PGS1, Q32NB8); Glycerol-3-phosphate acyltransferase 1, mitochondrial (GPAM, Q9HCL2); Glycerol-3-phosphate dehydrogenase [NAD(+)], cytoplasmic (GPD1, P21695); Phosphatidylglycerophosphatase and protein-tyrosine phosphatase 1 (PTPMT1, Q8WUK0); 1-acyl-sn-glycerol-3-phosphate acyltransferase epsilon (AGPAT5, Q9NUQ2)

Metabolites
CDP-DG(i-12:0/i-21:0); CDP-DG(i-13:0/i-17:0); CL(i-13:0/i-17:0/i-12:0/i-21:0); Coenzyme A; Cytidine monophosphate; Cytidine triphosphate; Dihydroxyacetone phosphate; Glycerol 3-phosphate; Hydrogen Ion; Isoheptadecanoyl-CoA; Isotridecanoyl-CoA; LPA(i-13:0/0:0); NAD; NADH; PA(i-13:0/i-17:0); PG(i-13:0/i-17:0); PGP(i-13:0/i-17:0); Phosphate; Pyrophosphate; Water

References
PMID 16678169, PMID 21173190, PMID 22409430, PMID 18238778, PMID 16460752, PMID 24549054, PMID 7772607, PMID 14702039, PMID 17974005